# alpha-Linolenic acid metabolism - Bdellovibrio sp. KM01
KEGG pathway bdk00592
Organism: Bdellovibrio sp. KM01 (Prokaryotes > Bacteria > Bdellovibrionota > Bdellovibrio)
Genes are placed on KEGG's reference pathway by orthology. The organism may not use every step.
Class: Metabolism > Lipid metabolism

[Reactions]
  3-Oxo-OPC8-CoA => OPC6-CoA. OPC6-CoA + Acetyl-CoA <=> CoA + 3-Oxo-OPC8-CoA (R07891, EC 2.3.1.16). Catalysed by acetyl-CoA acyltransferase: HW988_10480.
  3-Oxo-OPC6-CoA => OPC4-CoA. OPC4-CoA + Acetyl-CoA <=> CoA + 3-Oxo-OPC6-CoA (R07895, EC 2.3.1.16). Catalysed by acetyl-CoA acyltransferase: HW988_10480.
  3-Oxo-OPC4-CoA => (+)-7-Isojasmonic acid CoA. (+)-7-Isojasmonic acid CoA + Acetyl-CoA <=> CoA + 3-Oxo-OPC4-CoA (R07899, EC 2.3.1.16). Catalysed by acetyl-CoA acyltransferase: HW988_10480.
